One subsystem of Path2Models BMID000000142395, a genome-scale metabolic model of Lactobacillus salivarius (strain CECT 5713): 5 reactions and 2 genes.
The model assigns no subsystems; reactions are grouped by the KEGG pathway of their KEGG reaction, so a group may be only a fragment of its pathway. Arrows are two-way because the pipeline did not curate directions.

reaction | equation | compartment | EC | gene rule | PMID
ATP:FMN adenylyltransferase | H(+) + ATP + flavin mononucleotide <-> diphosphate(3-) + FAD | intracellular | 2.7.7.2 | HN6_00512 | -
ATP:riboflavin 5'-phosphotransferase | H(+) + flavin mononucleotide + ADP <-> riboflavin + ATP | intracellular | 2.7.1.26 | HN6_00512 | -
CTP:riboflavin 5'-phosphotransferase | H(+) + CDP + flavin mononucleotide <-> riboflavin + CTP(3-) | intracellular | 2.7.1.161 | HN6_00512 | -
FMNH2:NADP+ oxidoreductase | 2 H(+) + flavin mononucleotide + NADPH <-> FMNH2 + NADP(+) | intracellular | 1.5.1.-, 1.5.1.29, 1.5.1.38, 1.5.1.39 | HN6_01251 | -
FMNH2:NAD+ oxidoreductase | 2 H(+) + NADH(2-) + flavin mononucleotide <-> FMNH2 + NAD(+) | intracellular | 1.5.1.-, 1.5.1.29, 1.5.1.39, 1.5.1.41, 1.5.1.42 | HN6_01251 | -

Genes: HN6_00512, HN6_01251

Subsystem: Riboflavin metabolism